CBE_2026 (Harry-Pollitt/cbe_draft_gem): Membrane Metabolism
Organism: an organism or community that the file does not name
10 reactions and 4 genes.
The model file names no subsystems; reactions are grouped by the subsystem or pathway that their identifiers have in BiGG, VMH, KEGG or MetaCyc, so a group may be only a fragment of its pathway.

- Arachidic acid + 3 H+ + (S)-Methylmalonyl-CoA + 2 NADPH → CO2 + CoA + H2O + Methyl behenic acid + 2 NADP+ in the cytosol. FASm220, encoded by LKBDOH_00605. MetaNetX MNXR99434.
- 3 H+ + Methyl behenic acid + (S)-Methylmalonyl-CoA + 2 NADPH → CO2 + CoA + Dimethyl lignoceric acid + H2O + 2 NADP+ in the cytosol. FASm240, encoded by LKBDOH_00605. MetaNetX MNXR99437.
- Dimethyl lignoceric acid + 3 H+ + (S)-Methylmalonyl-CoA + 2 NADPH → CO2 + CoA + H2O + 2 NADP+ + Tri-methyl hexacosanoate in the cytosol. FASm260, encoded by LKBDOH_00605. MetaNetX MNXR99440.
- 3 H+ + (S)-Methylmalonyl-CoA + 2 NADPH + Tri-methyl hexacosanoate → CO2 + CoA + H2O + 2 NADP+ + Tetra-methyl octacosanoate in the cytosol. FASm280, encoded by LKBDOH_00605. MetaNetX MNXR99443.
- 2 H+ + Phthiocerol A + 2 Tetra-methyl octacosanoate → 2 H2O + Phthiocerol dimycocerosate A (Mtb) in the cytosol. PDIMAS, no gene assigned. MetaNetX MNXR102431, MNXR145931.
- Acyl carrier protein + Arachidyl coenzyme A ⇌ Eicosanoyl-ACP (n-C20:0) + CoA in the cytosol. ARACHTA, no gene assigned. MetaNetX MNXR95920.
- Eicosanoyl-ACP (n-C20:0) + 14 H+ + 2 Malonyl CoA + 2 (S)-Methylmalonyl-CoA + 10 NADPH → 2 CO2 + 4 CoA + 5 H2O + 10 NADP+ + Phthiocerol precursor bound ACP in the cytosol. PREPTHS, encoded by LKBDOH_01967 or LKBDOH_03819. MetaNetX MNXR103162.
- H2O + Phthiocerol precursor bound ACP → Acyl carrier protein + H+ + Phthiocerol precursor in the cytosol. PREPHACPH, no gene assigned. MetaNetX MNXR146122, MNXR146123.
- H+ + Phthiocerol precursor → CO2 + Phthiodolone in the cytosol. PHTHDLS, no gene assigned. MetaNetX MNXR102645.
- S-Adenosyl-L-methionine + NADPH + Phthiodolone → S-Adenosyl-L-homocysteine + NADP+ + Phthiocerol A in the cytosol. PHTHS, encoded by LKBDOH_00885. MetaNetX MNXR102647, MNXR146004.